One subsystem of AGORA2 Lactobacillus paracasei subsp paracasei Lpp226, a genome-scale metabolic model of Lactobacillus paracasei subsp paracasei Lpp226, version 2.01: 18 reactions and 3 genes.
Reactions are grouped by the subsystem they have in other AGORA2 strains.

1. Hydrolysis of L-alanyl-L-aspartate, EC 3.4.11.23
   L-alanyl-L-aspartate + Water ⇌ L-alanine + L-aspartate  (cytoplasm)
   Genes: LPP226_RS10955 or LPP226_RS04950 or LPP226_RS03320

2. Hydrolysis of L-alanyl-L-glutamine, EC 3.4.11.23
   L-alanyl-L-glutamine + Water ⇌ L-alanine + L-glutamine  (cytoplasm)
   Genes: LPP226_RS10955 or LPP226_RS04950 or LPP226_RS03320

3. Hydrolysis of L-alanyl-L-glutamate, EC 3.4.11.23
   L-alanyl-L-glutamate + Water ⇌ L-alanine + L-glutamate  (cytoplasm)
   Genes: LPP226_RS10955 or LPP226_RS03320 or LPP226_RS04950

4. Hydrolysis of L-alanylglycine, EC 3.4.11.23
   L-alanylglycine + Water ⇌ L-alanine + Glycine  (cytoplasm)
   Genes: LPP226_RS10955 or LPP226_RS04950 or LPP226_RS03320

5. Hydrolysis of L-alanyl-L-histidine, EC 3.4.11.23
   L-alanyl-L-histidine + Water ⇌ L-alanine + L-histidine  (cytoplasm)
   Genes: LPP226_RS10955 or LPP226_RS03320 or LPP226_RS04950

6. Hydrolysis of L-alanyl-L-leucine, EC 3.4.11.23
   L-alanyl-L-leucine + Water ⇌ L-alanine + L-leucine  (cytoplasm)
   Genes: LPP226_RS10955 or LPP226_RS04950 or LPP226_RS03320

7. Hydrolysis of L-alanyl-L-threonine, EC 3.4.11.23
   L-alanyl-L-threonine + Water ⇌ L-alanine + L-threonine  (cytoplasm)
   Genes: LPP226_RS10955 or LPP226_RS04950 or LPP226_RS03320

8. Hydrolysis of L-methionyl-L-alanine, EC 3.4.11.23
   Water + L-methionyl-L-alanine ⇌ L-alanine + L-methionine  (cytoplasm)
   Genes: LPP226_RS10955 or LPP226_RS03320 or LPP226_RS04950

9. Hydrolysis of Glycyl-L-methionine, EC 3.4.11.23
   Glycyl-L-methionine + Water ⇌ Glycine + L-methionine  (cytoplasm)
   Genes: LPP226_RS10955 or LPP226_RS03320 or LPP226_RS04950

10. Hydrolysis of Glycyl-L-asparagine, EC 3.4.11.23
   Glycyl-L-asparagine + Water ⇌ L-asparagine + Glycine  (cytoplasm)
   Genes: LPP226_RS10955 or LPP226_RS03320 or LPP226_RS04950

11. Hydrolysis of Glycyl-L-aspartate, EC 3.4.11.23
   Glycyl-L-aspartate + Water ⇌ L-aspartate + Glycine  (cytoplasm)
   Genes: LPP226_RS10955 or LPP226_RS03320 or LPP226_RS04950

12. Hydrolysis of Glycyl-L-glutamine, EC 3.4.11.23
   Glycyl-L-glutamine + Water ⇌ L-glutamine + Glycine  (cytoplasm)
   Genes: LPP226_RS10955 or LPP226_RS04950 or LPP226_RS03320

13. Hydrolysis of Glycyl-L-glutamate, EC 3.4.11.23
   Glycyl-L-glutamate + Water ⇌ L-glutamate + Glycine  (cytoplasm)
   Genes: LPP226_RS10955 or LPP226_RS04950 or LPP226_RS03320

14. Hydrolysis of Glycylleucine, EC 3.4.11.2
   Glycylleucine + Water ⇌ Glycine + L-leucine  (cytoplasm)
   Genes: LPP226_RS10955 or LPP226_RS04950 or LPP226_RS03320

15. Hydrolysis of Glycylphenylalanine, EC 3.4.11.2
   Glycylphenylalanine + Water ⇌ Glycine + L-phenylalanine  (cytoplasm)
   Genes: LPP226_RS10955 or LPP226_RS03320 or LPP226_RS04950

16. Hydrolysis of Prolylglycine, EC 3.4.13.18
   Glycylproline + Water ⇌ Glycine + L-proline  (cytoplasm)
   Genes: LPP226_RS10955 or LPP226_RS03320 or LPP226_RS04950

17. Hydrolysis of Glycyl-L-tyrosine, EC 3.4.11.23
   Glycyl-L-tyrosine + Water ⇌ Glycine + L-tyrosine  (cytoplasm)
   Genes: LPP226_RS10955 or LPP226_RS03320 or LPP226_RS04950

18. Gly-Cys aminopeptidase
   Gly-Cys + Water → L-cysteine + Glycine  (cytoplasm)
   Genes: LPP226_RS10955 or LPP226_RS03320 or LPP226_RS04950

Subsystem: Peptide metabolism